Pathway: Sphingolipid metabolism - Bacillus subtilis subsp. subtilis RO-NN-1
KEGG pathway bsr00600
Organism: Bacillus subtilis subsp. subtilis RO-NN-1 (Prokaryotes > Bacteria > Bacilli > Bacillus)
Derived from the reference map by orthology, which does not show that the pathway is active here.
Class: Metabolism > Lipid metabolism

Reactions:
- Digalactosylceramide => Galactosylceramide. Digalactosylceramide + H2O <=> Galactosylceramide + D-Galactose (R04019, EC 3.2.1.22). Catalysed by alpha-galactosidase: I33_3084.
- Lactosylceramide => Glucosylceramide. Lactosylceramide + H2O <=> Glucosylceramide + D-Galactose (R03355, EC 3.2.1.23). Catalysed by beta-galactosidase: I33_0799.
- alpha-D-Galactosyl-(1->4)-beta-D-galactosyl-(1->4)-beta-D-glucosyl-(1<->1)-ceramide => Lactosylceramide. alpha-D-Galactosyl-(1->4)-beta-D-galactosyl-(1->4)-beta-D-glucosyl-(1<->1)-ceramide + H2O <=> D-Galactose + Lactosylceramide (R03618, EC 3.2.1.22). Catalysed by alpha-galactosidase: I33_3084.

Compounds on the reference map, across all species:
L-Serine; Palmitoyl-CoA; N-Acylsphingosine; Sphingosine; Ethanolamine phosphate; Sphingomyelin; Sphinganine; Sphinganine 1-phosphate; Glucosylceramide; Lactosylceramide; Psychosine; Galactosylceramide; 3-Dehydrosphinganine; Ceramide 1-phosphate; D-Glucosylsphingosine; Globoside; Lactosylceramide sulfate; Sphingosyl-phosphocholine; GM3; alpha-D-Galactosyl-(1->4)-beta-D-galactosyl-(1->4)-beta-D-glucosyl-(1<->1)-ceramide; N-Acetyl-D-galactosaminyl-(N-acetylneuraminyl)-D-galactosyl-D-glucosylceramide; D-Galactosyl-N-acetyl-D-galactosaminyl-(N-acetylneuraminyl)-D-galactosyl-D-glucosylceramide; Ceramide 2-aminoethylphosphonate; Ceramide phosphoethanolamine; Sphingosine 1-phosphate; Sulfatide; Digalactosylceramide; Digalactosylceramide sulfate; GM4; GA2; GA1; Dihydroceramide; Phytosphingosine; Phytoceramide; Gangliotriaosylceramide-II3 sulfate

Related pathways:
- Glycine, serine and threonine metabolism
